Pathway: Metabolic pathways - Halotalea alkalilenta (part 3 of 9)
KEGG pathway haa01100
Organism: Halotalea alkalilenta (Prokaryotes > Bacteria > other Gammaproteobacteria > Halotalea)
Projected from a reference pathway through KEGG orthologs, so not all of it need apply to this organism.
Only part of this genome's gene assignments is listed here.

Ectoine biosynthesis, aspartate => ectoine (module M00033, complete in this genome):
5) N(gamma)-Acetyldiaminobutyrate <=> Ectoine. N(gamma)-Acetyldiaminobutyrate <=> H2O + Ectoine (R06979, EC 4.2.1.108). Catalysed by L-ectoine synthase: A5892_12670.

ADP-LDmanHep biosynthesis, sedoheptulose-7P => ADP-LDmanHep (module M00064, complete in this genome):
1) Sedoheptulose 7-phosphate <=> D-glycero-beta-D-manno-Heptose 7-phosphate (R05645, EC 5.3.1.28). Catalysed by D-sedoheptulose 7-phosphate isomerase: A5892_08690.
2) D-glycero-beta-D-manno-Heptose 7-phosphate <=> D-glycero-beta-D-manno-Heptose 1,7-bisphosphate. ATP + D-glycero-beta-D-manno-Heptose 7-phosphate <=> ADP + D-glycero-beta-D-manno-Heptose 1,7-bisphosphate (R05646, EC 2.7.1.167). Catalysed by D-beta-D-heptose 7-phosphate kinase / D-beta-D-heptose 1-phosphate adenosyltransferase: A5892_03330.
3) D-glycero-beta-D-manno-Heptose 1,7-bisphosphate <=> D-glycero-beta-D-manno-Heptose 1-phosphate. D-glycero-beta-D-manno-Heptose 1,7-bisphosphate + H2O <=> D-glycero-beta-D-manno-Heptose 1-phosphate + Orthophosphate (R05647, EC 3.1.3.82). Catalysed by D-glycero-D-manno-heptose 1,7-bisphosphate phosphatase: A5892_03255.
4) D-glycero-beta-D-manno-Heptose 1-phosphate <=> ADP-D-glycero-beta-D-manno-heptose. ATP + D-glycero-beta-D-manno-Heptose 1-phosphate <=> Diphosphate + ADP-D-glycero-beta-D-manno-heptose (R05644, EC 2.7.7.70). Catalysed by D-beta-D-heptose 7-phosphate kinase / D-beta-D-heptose 1-phosphate adenosyltransferase: A5892_03330.
5) ADP-D-glycero-beta-D-manno-heptose <=> ADP-L-glycero-beta-D-manno-heptose (R05176, EC 5.1.3.20). Catalysed by ADP-L-glycero-D-manno-heptose 6-epimerase: A5892_03275.

Coenzyme A biosynthesis, pantothenate => CoA (module M00120, complete in this genome):
1) Pantothenate <=> D-4'-Phosphopantothenate. ATP + Pantothenate <=> ADP + D-4'-Phosphopantothenate (R03018, EC 2.7.1.33). Catalysed by type I pantothenate kinase: A5892_13950.
2) D-4'-Phosphopantothenate <=> (R)-4'-Phosphopantothenoyl-L-cysteine. CTP + D-4'-Phosphopantothenate + L-Cysteine <=> CMP + Diphosphate + (R)-4'-Phosphopantothenoyl-L-cysteine (R04231, EC 6.3.2.5). Catalysed by phosphopantothenoylcysteine decarboxylase / phosphopantothenate---cysteine ligase: A5892_18710.
3) (R)-4'-Phosphopantothenoyl-L-cysteine <=> Pantetheine 4'-phosphate. (R)-4'-Phosphopantothenoyl-L-cysteine <=> Pantetheine 4'-phosphate + CO2 (R03269, EC 4.1.1.36). Catalysed by phosphopantothenoylcysteine decarboxylase / phosphopantothenate---cysteine ligase: A5892_18710.
4) Pantetheine 4'-phosphate <=> Dephospho-CoA. ATP + Pantetheine 4'-phosphate <=> Diphosphate + Dephospho-CoA (R03035, EC 2.7.7.3). Catalysed by pantetheine-phosphate adenylyltransferase: A5892_18265.
5) Dephospho-CoA <=> CoA. ATP + Dephospho-CoA <=> ADP + CoA (R00130, EC 2.7.1.24). Catalysed by dephospho-CoA kinase: A5892_08815.

Biotin biosynthesis, pimeloyl-ACP/CoA => biotin (module M00123, complete in this genome):
1) Pimeloyl-[acyl-carrier protein] <=> 8-Amino-7-oxononanoate. Pimeloyl-[acyl-carrier protein] + L-Alanine <=> 8-Amino-7-oxononanoate + Acyl-carrier protein + CO2 (R10124, EC 2.3.1.47). Catalysed by 8-amino-7-oxononanoate synthase: A5892_09995.
2) New starting compound: Pimeloyl-CoA <=> 8-Amino-7-oxononanoate. Pimeloyl-CoA + L-Alanine <=> 8-Amino-7-oxononanoate + CoA + CO2 (R03210, EC 2.3.1.47). Catalysed by 8-amino-7-oxononanoate synthase: A5892_09995.
3) 8-Amino-7-oxononanoate <=> 7,8-Diaminononanoate. S-Adenosyl-L-methionine + 8-Amino-7-oxononanoate <=> S-Adenosyl-4-methylthio-2-oxobutanoate + 7,8-Diaminononanoate (R03231, EC 2.6.1.62). Catalysed by adenosylmethionine---8-amino-7-oxononanoate aminotransferase: A5892_09975.
4) 7,8-Diaminononanoate <=> Dethiobiotin. ATP + 7,8-Diaminononanoate + CO2 <=> ADP + Orthophosphate + Dethiobiotin (R03182, EC 6.3.3.3). Catalysed by dethiobiotin synthetase: A5892_09980.
5) Dethiobiotin <=> Biotin. Dethiobiotin + Sulfur donor + 2 S-Adenosyl-L-methionine + 2 e- + 2 H+ <=> Biotin + 2 L-Methionine + 2 5'-Deoxyadenosine (R01078, EC 2.8.1.6). Catalysed by biotin synthase: A5892_10000.

Galactonate degradation, De Ley-Doudoroff pathway, galactonate => glycerate-3P (module M00552, complete in this genome):
1) D-Galactonate <=> 2-Dehydro-3-deoxy-D-galactonate. D-Galactonate <=> 2-Dehydro-3-deoxy-D-galactonate + H2O (R03033, EC 4.2.1.6). Catalysed by galactonate dehydratase: A5892_01450.
2) 2-Dehydro-3-deoxy-D-galactonate <=> 2-Dehydro-3-deoxy-6-phospho-D-galactonate. ATP + 2-Dehydro-3-deoxy-D-galactonate <=> ADP + 2-Dehydro-3-deoxy-6-phospho-D-galactonate (R03387, EC 2.7.1.58). Catalysed by 2-dehydro-3-deoxygalactonokinase: A5892_01455.
3) 2-Dehydro-3-deoxy-6-phospho-D-galactonate <=> D-Glyceraldehyde 3-phosphate. 2-Dehydro-3-deoxy-6-phospho-D-galactonate <=> Pyruvate + D-Glyceraldehyde 3-phosphate (R01064, EC 4.1.2.21). Catalysed by 2-dehydro-3-deoxyphosphogalactonate aldolase: A5892_01445.
4) D-Glyceraldehyde 3-phosphate <=> 3-Phospho-D-glyceroyl phosphate. Reaction R01061 (A5892_03675, gapA), as in step 6 of module M00001.
5) 3-Phospho-D-glyceroyl phosphate <=> 3-Phospho-D-glycerate. Reaction R01512 (A5892_00770), as in step 7 of module M00001.

Molybdenum cofactor biosynthesis, GTP => molybdenum cofactor (module M00880, complete in this genome):
1) GTP <=> (8S)-3',8-Cyclo-7,8-dihydroguanosine 5'-triphosphate. GTP + S-Adenosyl-L-methionine + Reduced acceptor <=> (8S)-3',8-Cyclo-7,8-dihydroguanosine 5'-triphosphate + 5'-Deoxyadenosine + L-Methionine + Acceptor (R09394, EC 4.1.99.22). Catalysed by GTP 3',8-cyclase: A5892_09420.
2) (8S)-3',8-Cyclo-7,8-dihydroguanosine 5'-triphosphate <=> Precursor Z. (8S)-3',8-Cyclo-7,8-dihydroguanosine 5'-triphosphate + H2O <=> Precursor Z + Diphosphate (R11372, EC 4.6.1.17). Catalysed by cyclic pyranopterin monophosphate synthase: A5892_09410.
3) Precursor Z <=> Molybdopterin. Precursor Z + 2 Thiocarboxy-[sulfur-carrier protein] <=> Molybdopterin + 2 Sulfur-carrier protein (R09395, EC 2.8.1.12). Catalysed by molybdopterin synthase catalytic subunit: A5892_09415.
4) Molybdopterin <=> Adenylated molybdopterin. ATP + Molybdopterin <=> Diphosphate + Adenylated molybdopterin (R09726, EC 2.7.7.75). Catalysed by molybdopterin adenylyltransferase: A5892_12180.
5) Adenylated molybdopterin <=> Molybdoenzyme molybdenum cofactor. Adenylated molybdopterin + Molybdate <=> Molybdoenzyme molybdenum cofactor + AMP + H2O (R09735, EC 2.10.1.1). Catalysed by molybdopterin molybdotransferase: A5892_09405, A5892_12185.

Adenine ribonucleotide biosynthesis, IMP => ADP,ATP (module M00049, complete in this genome):
1) IMP <=> N6-(1,2-Dicarboxyethyl)-AMP. GTP + IMP + L-Aspartate <=> GDP + Orthophosphate + N6-(1,2-Dicarboxyethyl)-AMP (R01135, EC 6.3.4.4). Catalysed by adenylosuccinate synthase: A5892_07990.
2) N6-(1,2-Dicarboxyethyl)-AMP <=> AMP. N6-(1,2-Dicarboxyethyl)-AMP <=> Fumarate + AMP (R01083, EC 4.3.2.2). Catalysed by adenylosuccinate lyase: A5892_15425.
3) AMP <=> ADP. ATP + AMP <=> 2 ADP (R00127, EC 2.7.4.3). Catalysed by adenylate kinase: A5892_16055.
4) ADP <=> ATP. ATP + NDP <=> ADP + Nucleoside triphosphate (R00331, EC 2.7.4.6). Catalysed by nucleoside-diphosphate kinase: A5892_17340.

Polyamine biosynthesis, arginine => agmatine => putrescine => spermidine (module M00133, complete in this genome):
1) L-Arginine <=> Agmatine. L-Arginine <=> Agmatine + CO2 (R00566, EC 4.1.1.19). Catalysed by arginine decarboxylase: A5892_04740.
2) Agmatine <=> Putrescine. Agmatine + H2O <=> Putrescine + Urea (R01157, EC 3.5.3.11). Catalysed by agmatinase: A5892_02290, A5892_06140.
3) New starting compound: S-Adenosyl-L-methionine <=> S-Adenosylmethioninamine. S-Adenosyl-L-methionine + H+ <=> S-Adenosylmethioninamine + CO2 (R00178, EC 4.1.1.50). Catalysed by S-adenosylmethionine decarboxylase: A5892_14620.
4) S-Adenosylmethioninamine + Putrescine <=> Spermidine. S-Adenosylmethioninamine + Putrescine <=> 5'-Methylthioadenosine + Spermidine (R01920, EC 2.5.1.16). Catalysed by spermidine synthase: A5892_16385.

CMP-KDO biosynthesis, ribulose-5P => CMP-KDO (module M00063, complete in this genome):
1) D-Ribulose 5-phosphate <=> D-Arabinose 5-phosphate. D-Arabinose 5-phosphate <=> D-Ribulose 5-phosphate (R01530, EC 5.3.1.13). Catalysed by arabinose-5-phosphate isomerase: A5892_08590.
2) D-Arabinose 5-phosphate <=> 3-Deoxy-D-manno-octulosonate 8-phosphate. 3-Deoxy-D-manno-octulosonate 8-phosphate + Orthophosphate <=> Phosphoenolpyruvate + D-Arabinose 5-phosphate + H2O (R03254, EC 2.5.1.55). Catalysed by 2-dehydro-3-deoxyphosphooctonate aldolase (KDO 8-P synthase): A5892_06440.
3) 3-Deoxy-D-manno-octulosonate 8-phosphate <=> 3-Deoxy-D-manno-octulosonate. 3-Deoxy-D-manno-octulosonate 8-phosphate + H2O <=> 3-Deoxy-D-manno-octulosonate + Orthophosphate (R03350, EC 3.1.3.45). Catalysed by 3-deoxy-D-manno-octulosonate 8-phosphate phosphatase (KDO 8-P phosphatase): A5892_08585.
4) 3-Deoxy-D-manno-octulosonate <=> CMP-3-deoxy-D-manno-octulosonate. CTP + 3-Deoxy-D-manno-octulosonate <=> Diphosphate + CMP-3-deoxy-D-manno-octulosonate (R03351, EC 2.7.7.38). Catalysed by 3-deoxy-manno-octulosonate cytidylyltransferase (CMP-KDO synthetase): A5892_11125.

Entner-Doudoroff pathway, glucose-6P => glyceraldehyde-3P + pyruvate (module M00008, complete in this genome):
1) beta-D-Glucose 6-phosphate <=> D-Glucono-1,5-lactone 6-phosphate. Reaction R02736 (A5892_05915), as in step 1 of module M00004.
2) D-Glucono-1,5-lactone 6-phosphate <=> 6-Phospho-D-gluconate. Reaction R02035 (A5892_05920, A5892_14370), as in step 2 of module M00004.
3) 6-Phospho-D-gluconate <=> 2-Dehydro-3-deoxy-6-phospho-D-gluconate. 6-Phospho-D-gluconate <=> 2-Dehydro-3-deoxy-6-phospho-D-gluconate + H2O (R02036, EC 4.2.1.12). Catalysed by phosphogluconate dehydratase: A5892_04630.
4) 2-Dehydro-3-deoxy-6-phospho-D-gluconate <=> D-Glyceraldehyde 3-phosphate + Pyruvate (R05605, EC 4.1.2.14). Catalysed by 2-dehydro-3-deoxyphosphogluconate aldolase / (4S)-4-hydroxy-2-oxoglutarate aldolase: A5892_04625.

Glycine cleavage system (module M00621, complete in this genome):
1) Glycine + Lipoylprotein <=> [Protein]-S8-aminomethyldihydrolipoyllysine + CO2 (R03425, EC 1.4.4.2). Catalysed by glycine cleavage system P protein (glycine dehydrogenase): A5892_12945.
2) [Protein]-S8-aminomethyldihydrolipoyllysine + Tetrahydrofolate <=> Dihydrolipoylprotein + 5,10-Methylenetetrahydrofolate + Ammonia (R04125, EC 2.1.2.10). Catalysed by glycine cleavage system T protein (aminomethyltransferase): gcvT (A5892_12935).
3) Dihydrolipoylprotein <=> Lipoylprotein. Dihydrolipoylprotein + NAD+ <=> Lipoylprotein + NADH + H+ (R03815, EC 1.8.1.4). Catalysed by dihydrolipoyl dehydrogenase: A5892_14285.
4) From the substrate of step 2: Glycine + Tetrahydrofolate <=> Ammonia + 5,10-Methylenetetrahydrofolate. Glycine + Tetrahydrofolate + NAD+ <=> 5,10-Methylenetetrahydrofolate + Ammonia + CO2 + NADH + H+ (R01221, EC 1.4.1.27). Catalysed by glycine cleavage system P protein (glycine dehydrogenase): A5892_12945; dihydrolipoyl dehydrogenase: A5892_14285; glycine cleavage system T protein (aminomethyltransferase): gcvT.

Leucine biosynthesis, 2-oxoisovalerate => 2-oxoisocaproate (module M00432, complete in this genome):
1) 3-Methyl-2-oxobutanoic acid + Acetyl-CoA <=> alpha-Isopropylmalate. alpha-Isopropylmalate + CoA <=> Acetyl-CoA + 3-Methyl-2-oxobutanoic acid + H2O (R01213, EC 2.3.3.13). Catalysed by 2-isopropylmalate synthase: A5892_07465, A5892_13020.
2) alpha-Isopropylmalate => (2R,3S)-3-Isopropylmalate. alpha-Isopropylmalate <=> 2-Isopropylmaleate + H2O (R03968, EC 4.2.1.33). Catalysed by 3-isopropylmalate/(R)-2-methylmalate dehydratase large subunit: A5892_10230; 3-isopropylmalate/(R)-2-methylmalate dehydratase small subunit: A5892_10235. Then: (2R,3S)-3-Isopropylmalate <=> 2-Isopropylmaleate + H2O (R04001, EC 4.2.1.33). Catalysed by 3-isopropylmalate/(R)-2-methylmalate dehydratase large subunit: A5892_10230; 3-isopropylmalate/(R)-2-methylmalate dehydratase small subunit: A5892_10235.
3) (2R,3S)-3-Isopropylmalate <=> 4-Methyl-2-oxopentanoate. (2R,3S)-3-Isopropylmalate + NAD+ <=> (2S)-2-Isopropyl-3-oxosuccinate + NADH + H+ (R04426, EC 1.1.1.85). Catalysed by 3-isopropylmalate dehydrogenase: A5892_10240, A5892_13115. Then: 4-Methyl-2-oxopentanoate + CO2 <=> (2S)-2-Isopropyl-3-oxosuccinate (R01652). Non-enzymatic.

Fatty acid biosynthesis, initiation (module M00082, complete in this genome):
1) Acetyl-CoA <=> Malonyl-CoA. ATP + Acetyl-CoA + HCO3- <=> ADP + Orthophosphate + Malonyl-CoA (R00742, EC 6.4.1.2). Catalysed by acetyl-CoA carboxylase, biotin carboxylase subunit: A5892_06705, A5892_10650, A5892_12415; acetyl-CoA carboxylase carboxyl transferase subunit alpha: A5892_05270; acetyl-CoA carboxylase carboxyl transferase subunit beta: A5892_10260; acetyl-CoA carboxylase biotin carboxyl carrier protein: A5892_06710, A5892_10655, A5892_12410, A5892_12430.
2) Malonyl-CoA <=> Malonyl-[acyl-carrier protein]. Malonyl-CoA + Acyl-carrier protein <=> CoA + Malonyl-[acyl-carrier protein] (R01626, EC 2.3.1.39). Catalysed by [acyl-carrier-protein] S-malonyltransferase: A5892_11180.
3) From the substrate of step 1: Acetyl-CoA <=> Acetyl-[acyl-carrier protein]. Reaction R01624.
4) Acetyl-[acyl-carrier protein] + Malonyl-[acyl-carrier protein] <=> Acetoacetyl-[acp]. Reaction R04355 (A5892_05830, A5892_19315, A5892_05815, A5892_11195), as in step 1 of module M00083.
Alternative to steps 3-4: Acetyl-CoA + Malonyl-[acyl-carrier protein] <=> Acetoacetyl-[acp]. Acetyl-CoA + Malonyl-[acyl-carrier protein] <=> Acetoacetyl-[acp] + CoA + CO2 (R10707, EC 2.3.1.180). Catalysed by acetoacetyl-[acyl-carrier protein] synthase: A5892_18260.

dTDP-L-Rha biosynthesis, Glc-1P => dTDP-L-Rha (module M00793, complete in this genome):
1) D-Glucose 1-phosphate <=> dTDP-glucose. dTTP + D-Glucose 1-phosphate <=> Diphosphate + dTDP-glucose (R02328, EC 2.7.7.24). Catalysed by glucose-1-phosphate thymidylyltransferase: A5892_16915.
2) dTDP-glucose <=> dTDP-4-oxo-6-deoxy-D-glucose. dTDP-glucose <=> dTDP-4-oxo-6-deoxy-D-glucose + H2O (R06513, EC 4.2.1.46). Catalysed by dTDP-glucose 4,6-dehydratase: A5892_16920.
3) dTDP-4-oxo-6-deoxy-D-glucose <=> dTDP-4-dehydro-beta-L-rhamnose (R06514, EC 5.1.3.13). Catalysed by dTDP-4-dehydrorhamnose 3,5-epimerase: A5892_16910.
4) dTDP-4-dehydro-beta-L-rhamnose <=> dTDP-L-rhamnose. dTDP-L-rhamnose + NADP+ <=> dTDP-4-dehydro-beta-L-rhamnose + NADPH + H+ (R02777, EC 1.1.1.133). Catalysed by dTDP-4-dehydrorhamnose reductase: A5892_16905, A5892_19325.

Guanine ribonucleotide degradation, GMP => Urate (module M00959, complete in this genome):
1) GMP <=> Guanosine. GMP + H2O <=> Guanosine + Orthophosphate (R01227, EC 3.1.3.5). Catalysed by 5'-nucleotidase: A5892_01225; 5'-nucleotidase: A5892_01700; 5'/3'-nucleotidase: A5892_02480, A5892_17005; 5'-nucleotidase / UDP-sugar diphosphatase: ushA.
2) Guanosine <=> Guanine. Guanosine + Orthophosphate <=> Guanine + alpha-D-Ribose 1-phosphate (R02147, EC 2.4.2.1). Catalysed by purine-nucleoside phosphorylase: deoD; purine-nucleoside/S-methyl-5'-thioadenosine phosphorylase / adenosine deaminase: A5892_19095; purine/pyrimidine-nucleoside phosphorylase: A5892_05040.
3) Guanine <=> Xanthine. Guanine + H2O <=> Xanthine + Ammonia (R01676, EC 3.5.4.3). Catalysed by guanine deaminase: A5892_11460.
4) Xanthine <=> Urate. Reaction R02103 (A5892_04930, A5892_04925, A5892_11475, A5892_11470), as in step 7 of module M00958.

Ectoine degradation, ectoine => aspartate (module M00919, complete in this genome):
1) Ectoine <=> N(alpha)-Acetyl-L-2,4-diaminobutyrate. Ectoine + H2O <=> N(alpha)-Acetyl-L-2,4-diaminobutyrate (R09800, EC 3.5.4.44). Catalysed by ectoine hydrolase: A5892_06415.
2) N(alpha)-Acetyl-L-2,4-diaminobutyrate <=> L-2,4-Diaminobutanoate. N(alpha)-Acetyl-L-2,4-diaminobutyrate + H2O <=> L-2,4-Diaminobutanoate + Acetate (R09801, EC 3.5.1.125). Catalysed by N2-acetyl-L-2,4-diaminobutanoate deacetylase: A5892_06420.
3) L-2,4-Diaminobutanoate <=> L-Aspartate 4-semialdehyde. Reaction R06977 (A5892_12675, A5892_05645), as in step 3 of module M00033.
4) L-Aspartate 4-semialdehyde <=> L-Aspartate. L-Aspartate 4-semialdehyde + NAD+ + H2O <=> L-Aspartate + NADH + H+ (R09805, EC 1.2.1.-). Catalysed by aspartate-semialdehyde dehydrogenase: A5892_05640.

UDP-MurNAc biosynthesis, anhMurNAc => UDP-MurNAc (module M00996, complete in this genome):
1) 1,6-Anhydro-N-acetyl-beta-muramate <=> N-Acetylmuramic acid 6-phosphate. ATP + 1,6-Anhydro-N-acetyl-beta-muramate + H2O <=> ADP + N-Acetylmuramic acid 6-phosphate (R12755, EC 2.7.1.170). Catalysed by anhydro-N-acetylmuramic acid kinase: A5892_15270.
2) N-Acetylmuramic acid 6-phosphate <=> N-Acetylmuramate. N-Acetylmuramic acid 6-phosphate + H2O <=> N-Acetylmuramate + Orthophosphate (R11785, EC 3.1.3.105). Catalysed by N-acetyl-D-muramate 6-phosphate phosphatase: A5892_12725.
3) N-Acetylmuramate <=> N-Acetylmuramic acid alpha-1-phosphate. N-Acetylmuramate + ATP <=> N-Acetylmuramic acid alpha-1-phosphate + ADP (R11024, EC 2.7.1.221). Catalysed by N-acetylmuramate 1-kinase: A5892_14605.
4) N-Acetylmuramic acid alpha-1-phosphate <=> UDP-N-acetylmuramate. N-Acetylmuramic acid alpha-1-phosphate + UTP <=> UDP-N-acetylmuramate + Diphosphate (R11025, EC 2.7.7.99). Catalysed by N-acetyl-alpha-D-muramate 1-phosphate uridylyltransferase: A5892_14610.

Zeaxanthin biosynthesis, lycopene => beta-carotene => zeaxanthin (module M01045, complete in this genome):
1) Lycopene <=> gamma-Carotene (R05341, EC 5.5.1.19). Catalysed by lycopene beta-cyclase: A5892_12655.
2) gamma-Carotene <=> beta-Carotene (R03824, EC 5.5.1.19). Catalysed by lycopene beta-cyclase: A5892_12655.
3) beta-Carotene => beta-Cryptoxanthin. beta-Carotene + 2 Reduced ferredoxin + H+ + Oxygen <=> beta-Cryptoxanthin + 2 Oxidized ferredoxin + H2O (R07558, EC 1.14.15.24). Catalysed by beta-carotene 3-hydroxylase: A5892_12635.
4) beta-Cryptoxanthin => Zeaxanthin. beta-Cryptoxanthin + 2 Reduced ferredoxin + H+ + Oxygen <=> Zeaxanthin + 2 Oxidized ferredoxin + H2O (R07559, EC 1.14.15.24). Catalysed by beta-carotene 3-hydroxylase: A5892_12635.

Serine biosynthesis, glycerate-3P => serine (module M00020, complete in this genome):
1) 3-Phospho-D-glycerate <=> 3-Phosphonooxypyruvate. 3-Phospho-D-glycerate + NAD+ <=> 3-Phosphonooxypyruvate + NADH + H+ (R01513, EC 1.1.1.95). Catalysed by D-3-phosphoglycerate dehydrogenase / 2-oxoglutarate reductase: A5892_03570, A5892_17185.
2) 3-Phosphonooxypyruvate <=> O-Phospho-L-serine. O-Phospho-L-serine + 2-Oxoglutarate <=> 3-Phosphonooxypyruvate + L-Glutamate (R04173, EC 2.6.1.52). Catalysed by phosphoserine aminotransferase: A5892_08865.
3) O-Phospho-L-serine <=> L-Serine. O-Phospho-L-serine + H2O <=> L-Serine + Orthophosphate (R00582, EC 3.1.3.3). Catalysed by phosphoserine phosphatase: A5892_07450.

C10-C20 isoprenoid biosynthesis, bacteria (module M00364, complete in this genome):
1) Dimethylallyl diphosphate + Isopentenyl diphosphate <=> Geranyl diphosphate. Dimethylallyl diphosphate + Isopentenyl diphosphate <=> Diphosphate + Geranyl diphosphate (R01658, EC 2.5.1.1). Catalysed by geranylgeranyl diphosphate synthase, type II: A5892_03625.
2) Geranyl diphosphate + Isopentenyl diphosphate <=> trans,trans-Farnesyl diphosphate. Geranyl diphosphate + Isopentenyl diphosphate <=> Diphosphate + trans,trans-Farnesyl diphosphate (R02003, EC 2.5.1.10). Catalysed by geranylgeranyl diphosphate synthase, type II: A5892_03625.
3) trans,trans-Farnesyl diphosphate + Isopentenyl diphosphate <=> Geranylgeranyl diphosphate. trans,trans-Farnesyl diphosphate + Isopentenyl diphosphate <=> Diphosphate + Geranylgeranyl diphosphate (R02061, EC 2.5.1.29). Catalysed by geranylgeranyl diphosphate synthase, type II: A5892_03625.

Proline biosynthesis, glutamate => proline (module M00015, complete in this genome):
1) L-Glutamate <=> L-Glutamyl 5-phosphate. ATP + L-Glutamate <=> ADP + L-Glutamyl 5-phosphate (R00239, EC 2.7.2.11). Catalysed by glutamate 5-kinase: A5892_19170.
2) L-Glutamyl 5-phosphate <=> L-Glutamate 5-semialdehyde. L-Glutamate 5-semialdehyde + Orthophosphate + NADP+ <=> L-Glutamyl 5-phosphate + NADPH + H+ (R03313, EC 1.2.1.41). Catalysed by glutamate-5-semialdehyde dehydrogenase: A5892_10690.
3) L-Glutamate 5-semialdehyde <=> (S)-1-Pyrroline-5-carboxylate. L-Glutamate 5-semialdehyde <=> (S)-1-Pyrroline-5-carboxylate + H2O (R03314). Non-enzymatic.
4) (S)-1-Pyrroline-5-carboxylate <=> L-Proline. L-Proline + NADP+ <=> (S)-1-Pyrroline-5-carboxylate + NADPH + H+ (R01251, EC 1.5.1.2). Catalysed by pyrroline-5-carboxylate reductase: A5892_00040.

UDP-Glc biosynthesis, Glc => UDP-Glc (module M00549, complete in this genome):
1) alpha-D-Glucose <=> alpha-D-Glucose 6-phosphate. Reaction R01786 (A5892_05935), as in step 1 of module M00001.
2) alpha-D-Glucose 6-phosphate <=> D-Glucose 1-phosphate. D-Glucose 1-phosphate <=> alpha-D-Glucose 6-phosphate (R00959, EC 5.4.2.2). Catalysed by phosphoglucomutase: A5892_08490; phosphomannomutase / phosphoglucomutase: A5892_13730.
3) D-Glucose 1-phosphate <=> UDP-glucose. UTP + D-Glucose 1-phosphate <=> Diphosphate + UDP-glucose (R00289, EC 2.7.7.9). Catalysed by UTP--glucose-1-phosphate uridylyltransferase: A5892_10130, A5892_13805.

Betaine biosynthesis, choline => betaine (module M00555, complete in this genome):
1) Choline <=> Betaine aldehyde. Choline + Acceptor <=> Betaine aldehyde + Reduced acceptor (R01025, EC 1.1.99.1). Catalysed by choline dehydrogenase: A5892_15855.
2) Betaine aldehyde <=> Betaine. Betaine aldehyde + NAD+ + H2O <=> Betaine + NADH + 2 H+ (R02565, EC 1.2.1.8). Catalysed by betaine-aldehyde dehydrogenase: A5892_15850. Alternatively: Betaine aldehyde + NADP+ + H2O <=> Betaine + NADPH + 2 H+ (R02566, EC 1.2.1.8). Catalysed by betaine-aldehyde dehydrogenase: A5892_15850.

Phosphatidylcholine (PC) biosynthesis, PE => PC (module M00091, complete in this genome):
1) Phosphatidylethanolamine <=> Phosphatidyl-N-methylethanolamine. S-Adenosyl-L-methionine + Phosphatidylethanolamine <=> S-Adenosyl-L-homocysteine + Phosphatidyl-N-methylethanolamine (R02056, EC 2.1.1.17). Catalysed by phosphatidylethanolamine/phosphatidyl-N-methylethanolamine N-methyltransferase: A5892_08990, A5892_11720.
2) Phosphatidyl-N-methylethanolamine <=> Phosphatidyl-N-dimethylethanolamine. S-Adenosyl-L-methionine + Phosphatidyl-N-methylethanolamine <=> S-Adenosyl-L-homocysteine + Phosphatidyl-N-dimethylethanolamine (R03424, EC 2.1.1.71). Catalysed by phosphatidylethanolamine/phosphatidyl-N-methylethanolamine N-methyltransferase: A5892_08990, A5892_11720.
3) Phosphatidyl-N-dimethylethanolamine <=> Phosphatidylcholine. S-Adenosyl-L-methionine + Phosphatidyl-N-dimethylethanolamine <=> S-Adenosyl-L-homocysteine + Phosphatidylcholine (R01320, EC 2.1.1.71). Catalysed by phosphatidylethanolamine/phosphatidyl-N-methylethanolamine N-methyltransferase: A5892_08990, A5892_11720.

Phosphatidylethanolamine (PE) biosynthesis, PA => PS => PE (module M00093, complete in this genome):
1) Phosphatidate <=> CDP-diacylglycerol. CTP + Phosphatidate <=> Diphosphate + CDP-diacylglycerol (R01799, EC 2.7.7.41). Catalysed by phosphatidate cytidylyltransferase: A5892_05220.
2) CDP-diacylglycerol <=> Phosphatidylserine. CDP-diacylglycerol + L-Serine <=> CMP + Phosphatidylserine (R01800, EC 2.7.8.8). Catalysed by CDP-diacylglycerol---serine O-phosphatidyltransferase: A5892_18660.
3) Phosphatidylserine <=> Phosphatidylethanolamine. Phosphatidylserine <=> Phosphatidylethanolamine + CO2 (R02055, EC 4.1.1.65). Catalysed by phosphatidylserine decarboxylase: A5892_07595.

Arginine biosynthesis, ornithine => arginine (module M00844, complete in this genome):
1) Carbamoyl phosphate + L-Ornithine <=> L-Citrulline. Carbamoyl phosphate + L-Ornithine <=> Orthophosphate + L-Citrulline (R01398, EC 2.1.3.3). Catalysed by ornithine carbamoyltransferase: A5892_02085.
2) L-Citrulline + L-Aspartate <=> N-(L-Arginino)succinate. ATP + L-Citrulline + L-Aspartate <=> AMP + Diphosphate + N-(L-Arginino)succinate (R01954, EC 6.3.4.5). Catalysed by argininosuccinate synthase: A5892_03010.
3) N-(L-Arginino)succinate <=> L-Arginine + Fumarate. N-(L-Arginino)succinate <=> Fumarate + L-Arginine (R01086, EC 4.3.2.1). Catalysed by argininosuccinate lyase: A5892_04195, A5892_11820.

Cysteine biosynthesis, serine => cysteine (module M00021, complete in this genome):
1) L-Serine <=> O-Acetyl-L-serine. L-Serine + Acetyl-CoA <=> O-Acetyl-L-serine + CoA (R00586, EC 2.3.1.30). Catalysed by serine O-acetyltransferase: A5892_01980, A5892_15050, A5892_17810.
2) O-Acetyl-L-serine + Hydrogen sulfide <=> L-Cysteine. O-Acetyl-L-serine + Hydrogen sulfide <=> L-Cysteine + Acetate (R00897, EC 2.5.1.47). Catalysed by cysteine synthase: A5892_14905.

Glutathione biosynthesis, glutamate => glutathione (module M00118, complete in this genome):
1) L-Glutamate <=> gamma-L-Glutamyl-L-cysteine. ATP + L-Glutamate + L-Cysteine <=> ADP + Orthophosphate + gamma-L-Glutamyl-L-cysteine (R00894, EC 6.3.2.2). Catalysed by glutamate---cysteine ligase: A5892_16680.
2) gamma-L-Glutamyl-L-cysteine <=> Glutathione. ATP + gamma-L-Glutamyl-L-cysteine + Glycine <=> ADP + Orthophosphate + Glutathione (R00497, EC 6.3.2.3). Catalysed by glutathione synthase: A5892_03515.

Glycogen degradation, glycogen => glucose-6P (module M00855, complete in this genome):
1) Starch <=> D-Glucose 1-phosphate. Starch + Orthophosphate <=> Amylose + D-Glucose 1-phosphate (R02111, EC 2.4.1.1). Catalysed by glycogen phosphorylase: A5892_18540; 4-alpha-glucanotransferase: A5892_17540; glycogen debranching enzyme: A5892_18545.
2) D-Glucose 1-phosphate <=> D-Glucose 6-phosphate (R08639, EC 5.4.2.2). Catalysed by phosphoglucomutase: A5892_08490; phosphomannomutase / phosphoglucomutase: A5892_13730.

Proline degradation, proline => glutamate (module M00970, complete in this genome):
1) L-Proline <=> (S)-1-Pyrroline-5-carboxylate. L-Proline + Quinone <=> (S)-1-Pyrroline-5-carboxylate + Hydroquinone (R01253, EC 1.5.5.2). Catalysed by RHH-type transcriptional regulator, proline utilization regulon repressor / proline dehydrogenase / delta 1-pyrroline-5-carboxylate dehydrogenase: putA (A5892_05325).
2) (S)-1-Pyrroline-5-carboxylate <=> L-Glutamate 5-semialdehyde. L-Glutamate 5-semialdehyde <=> (S)-1-Pyrroline-5-carboxylate + H2O (R03314). Non-enzymatic.
3) L-Glutamate 5-semialdehyde <=> L-Glutamate. L-Glutamate 5-semialdehyde + NADP+ + H2O <=> L-Glutamate + NADPH + H+ (R13148, EC 1.2.1.88). Catalysed by RHH-type transcriptional regulator, proline utilization regulon repressor / proline dehydrogenase / delta 1-pyrroline-5-carboxylate dehydrogenase: putA.

UDP-GlcA/GalA biosynthesis, UDP-Glc => UDP-GlcA => UDP-GalA (module M00999, complete in this genome):
1) UDP-glucose <=> UDP-glucuronate. UDP-glucose + H2O + 2 NAD+ <=> UDP-glucuronate + 2 NADH + 2 H+ (R00286, EC 1.1.1.22). Catalysed by UDPglucose 6-dehydrogenase: A5892_13770.
2) UDP-glucuronate <=> UDP-D-galacturonate (R01385, EC 5.1.3.6). Catalysed by UDP-glucuronate 4-epimerase: A5892_13765.

Tetrahydrofolate biosynthesis, GTP => THF (module M00126, partly present):
1) GTP <=> Formamidopyrimidine nucleoside triphosphate. GTP + H2O <=> Formamidopyrimidine nucleoside triphosphate (R00428, EC 3.5.4.16). Catalysed by GTP cyclohydrolase IA: A5892_10615.
2) Formamidopyrimidine nucleoside triphosphate <=> 2,5-Diaminopyrimidine nucleoside triphosphate. Formamidopyrimidine nucleoside triphosphate + H2O <=> 2,5-Diaminopyrimidine nucleoside triphosphate + Formate (R05046, EC 3.5.4.16). Catalysed by GTP cyclohydrolase IA: A5892_10615.
3) 2,5-Diaminopyrimidine nucleoside triphosphate <=> 2,5-Diamino-6-(5'-triphosphoryl-3',4'-trihydroxy-2'-oxopentyl)-amino-4-oxopyrimidine (R05048, EC 3.5.4.16). Catalysed by GTP cyclohydrolase IA: A5892_10615.
4) 2,5-Diamino-6-(5'-triphosphoryl-3',4'-trihydroxy-2'-oxopentyl)-amino-4-oxopyrimidine <=> 7,8-Dihydroneopterin 3'-triphosphate. 7,8-Dihydroneopterin 3'-triphosphate + H2O <=> 2,5-Diamino-6-(5'-triphosphoryl-3',4'-trihydroxy-2'-oxopentyl)-amino-4-oxopyrimidine (R04639, EC 3.5.4.16). Catalysed by GTP cyclohydrolase IA: A5892_10615.
5) 7,8-Dihydroneopterin 3'-triphosphate <=> Dihydroneopterin phosphate. Reaction R04638.
6) Dihydroneopterin phosphate <=> 7,8-Dihydroneopterin. Reaction R04621.
7) 7,8-Dihydroneopterin <=> 6-(Hydroxymethyl)-7,8-dihydropterin. 7,8-Dihydroneopterin <=> Glycolaldehyde + 6-(Hydroxymethyl)-7,8-dihydropterin (R03504, EC 4.1.2.25). Catalysed by 7,8-dihydroneopterin aldolase/epimerase/oxygenase: A5892_14565.
8) 6-(Hydroxymethyl)-7,8-dihydropterin <=> 6-Hydroxymethyl-7,8-dihydropterin diphosphate. ATP + 6-(Hydroxymethyl)-7,8-dihydropterin <=> AMP + 6-Hydroxymethyl-7,8-dihydropterin diphosphate (R03503, EC 2.7.6.3). Catalysed by 2-amino-4-hydroxy-6-hydroxymethyldihydropteridine diphosphokinase: A5892_00085, A5892_14570.
9) From the product of step 7: 6-(Hydroxymethyl)-7,8-dihydropterin <=> Dihydropteroate. 6-(Hydroxymethyl)-7,8-dihydropterin + 4-Aminobenzoate <=> Dihydropteroate + H2O (R03066, EC 2.5.1.15). Catalysed by dihydropteroate synthase: folP (A5892_00165).
10) From the product of step 8: 6-Hydroxymethyl-7,8-dihydropterin diphosphate <=> Dihydropteroate. 6-Hydroxymethyl-7,8-dihydropterin diphosphate + 4-Aminobenzoate <=> Diphosphate + Dihydropteroate (R03067, EC 2.5.1.15). Catalysed by dihydropteroate synthase: folP.
11) Dihydropteroate <=> Dihydrofolate. ATP + Dihydropteroate + L-Glutamate <=> ADP + Orthophosphate + Dihydrofolate (R02237, EC 6.3.2.12, 6.3.2.17). Catalysed by dihydrofolate synthase / folylpolyglutamate synthase: A5892_10265.
12) Dihydrofolate <=> Tetrahydrofolate. Tetrahydrofolate + NAD+ <=> Dihydrofolate + NADH + H+ (R00936, EC 1.5.1.3). Catalysed by dihydrofolate reductase: A5892_16645; dihydromonapterin reductase / dihydrofolate reductase: A5892_05295. Alternatively: Tetrahydrofolate + NADP+ <=> Dihydrofolate + NADPH + H+ (R00939, EC 1.5.1.3). Catalysed by dihydrofolate reductase: A5892_16645; dihydromonapterin reductase / dihydrofolate reductase: A5892_05295.

Reductive pentose phosphate cycle (Calvin cycle) (module M00165, partly present):
1) CO2 + D-Ribulose 1,5-bisphosphate <=> 3-Phospho-D-glycerate. Reaction R00024.
2) 3-Phospho-D-glycerate <=> 3-Phospho-D-glyceroyl phosphate. Reaction R01512 (A5892_00770), as in step 7 of module M00001.
3) 3-Phospho-D-glyceroyl phosphate <=> D-Glyceraldehyde 3-phosphate. Reaction R01061 (A5892_03675, gapA), as in step 6 of module M00001.
4) D-Glyceraldehyde 3-phosphate <=> Glycerone phosphate. Reaction R01015 (A5892_00155), as in step 5 of module M00001.
5) D-Glyceraldehyde 3-phosphate + Glycerone phosphate <=> D-Fructose 1,6-bisphosphate. Reaction R01068 (A5892_00775, A5892_04915), as in step 4 of module M00001.
6) D-Fructose 1,6-bisphosphate <=> D-Fructose 6-phosphate. Reaction R00762.
7) D-Fructose 6-phosphate + D-Glyceraldehyde 3-phosphate <=> D-Erythrose 4-phosphate + D-Xylulose 5-phosphate. Reaction R01067 (A5892_00765, A5892_04105, A5892_04110), as in step 8 of module M00004.
8) D-Erythrose 4-phosphate + Glycerone phosphate <=> Sedoheptulose 1,7-bisphosphate. Sedoheptulose 1,7-bisphosphate <=> Glycerone phosphate + D-Erythrose 4-phosphate (R01829, EC 4.1.2.13). Catalysed by fructose-bisphosphate aldolase, class II: A5892_00775; fructose-bisphosphate aldolase, class I: A5892_04915.
9) From the product of step 7: D-Erythrose 4-phosphate + D-Fructose 6-phosphate <=> Sedoheptulose 7-phosphate + D-Glyceraldehyde 3-phosphate. Reaction R08575 (A5892_17910), as in step 7 of module M00004.
10) From the product of step 8: Sedoheptulose 1,7-bisphosphate <=> Sedoheptulose 7-phosphate. Reaction R01845.
11) Sedoheptulose 7-phosphate + D-Glyceraldehyde 3-phosphate <=> D-Ribose 5-phosphate + D-Xylulose 5-phosphate. Reaction R01641 (A5892_00765, A5892_04105, A5892_04110), as in step 6 of module M00004.
12) D-Ribose 5-phosphate <=> D-Ribulose 5-phosphate. Reaction R01056 (A5892_03360, A5892_00755, A5892_15490), as in step 5 of module M00004.
13) From the product of step 11: D-Xylulose 5-phosphate <=> D-Ribulose 5-phosphate. Reaction R01529 (A5892_14045), as in step 4 of module M00004.
14) D-Ribulose 5-phosphate <=> D-Ribulose 1,5-bisphosphate. ATP + D-Ribulose 5-phosphate <=> ADP + D-Ribulose 1,5-bisphosphate (R01523, EC 2.7.1.19). Catalysed by phosphoribulokinase: A5892_14680.

Cobalamin biosynthesis, aerobic, uroporphyrinogen III => precorrin 2 => cobyrinate a,c-diamide (module M00925, partly present):
1) Uroporphyrinogen III <=> Precorrin 2. 2 S-Adenosyl-L-methionine + Uroporphyrinogen III <=> 2 S-Adenosyl-L-homocysteine + Precorrin 2 (R03194, EC 2.1.1.107). Catalysed by uroporphyrin-III C-methyltransferase: A5892_10370; uroporphyrin-III C-methyltransferase: A5892_04285.
2) Precorrin 2 <=> Precorrin 3A. S-Adenosyl-L-methionine + Precorrin 2 <=> S-Adenosyl-L-homocysteine + Precorrin 3A + H+ (R03948, EC 2.1.1.130). Catalysed by precorrin-2/cobalt-factor-2 C20-methyltransferase: A5892_05030.
3) Precorrin 3A <=> Precorrin 3B. Precorrin 3A + Oxygen + NADH + H+ <=> Precorrin 3B + NAD+ + H2O (R05217, EC 1.14.13.83). Catalysed by precorrin-3B synthase: A5892_05020.
4) Precorrin 3B <=> Precorrin 4. S-Adenosyl-L-methionine + Precorrin 3B <=> S-Adenosyl-L-homocysteine + Precorrin 4 (R05180, EC 2.1.1.131). Catalysed by precorrin-3B C17-methyltransferase / cobalt-factor III methyltransferase: A5892_05035.
